AGORA2 Blautia gnavus ERR2221233, a genome-scale metabolic model of Blautia gnavus ERR2221233: subsystems with one or two reactions

- (2-Aminoethyl)phosphonate + Pyruvate => L-alanine + Phosphonoacetaldehyde in the cytosol. 2 aminoethylphosphonate pyruvate transaminase (EC 2.6.1.37), encoded by ERR2221233.contigs.RAST.CDS.2453.
Subsystem: Phosphonate and phosphinate metabolism

- L-ascorbate-6-phosphate + H2O => 3-keto-L-gulonate-6-phosphate + H+ in the cytosol. L-ascorbate 6-phosphate lactonase (EC 3.1.1.-), encoded by ERR2221233.contigs.RAST.CDS.2363.
Subsystem: Ascorbate and aldarate metabolism

- Holocarboxylase (biotin covalent bound to Lys residue of apoC) + ATP + Bicarbonate => ADP + Carboxybiotin-carboxyl-carrier protein + H+ + phosphate in the cytosol. biotin-carboxyl-carrier-protein:carbon-dioxide ligase (ADP-forming), encoded by ERR2221233.contigs.RAST.CDS.486 and unknown gene and ERR2221233.contigs.RAST.CDS.1314 and ERR2221233.contigs.RAST.CDS.488.
- S-Adenosyl-L-methionine + Dethiobiotin + Sulfur => Biotin + 5-Deoxyadenosine + H+ + L-methionine in the cytosol. Biotin synthase (EC 2.8.1.6), encoded by ERR2221233.contigs.RAST.CDS.750.
Subsystem: Biotin metabolism

- 2-Carboxy-2,5-dihydro-5-oxofuran-2-acetate + H+ => 5-Oxo-4,5-dihydrofuran-2-acetate + CO2 in the cytosol. 4-carboxymuconolactone decarboxylase (EC 4.1.1.44), encoded by ERR2221233.contigs.RAST.CDS.646.
Subsystem: Benzoate degradation

- dTTP + D-Glucose 1-phosphate + H+ => dTDP-glucose(2-) + Diphosphate in the cytosol. Glucose-1-Phosphate Thymidylyltransferase (EC 2.7.7.24), encoded by ERR2221233.contigs.RAST.CDS.1970.
- dTDP-glucose(2-) => dTDP-4-dehydro-6-deoxy-alpha-D-glucose(2-) + H2O in the cytosol. DTDPglucose 4, 6-Dehydratase (EC 4.2.1.46), encoded by ERR2221233.contigs.RAST.CDS.1969.
Subsystem: Nucleotide sugar metabolism

- L-Glutamyl-tRNA(Glu) + H+ + NADPH => L-Glutamate 1-semialdehyde + NADP+ + tRNA (Glu) in the cytosol. glutamyl-tRNA reductase (EC 1.2.1.70), no gene assigned.
- ATP + L-glutamate + tRNA (Glu) => AMP + L-Glutamyl-tRNA(Glu) + Diphosphate in the cytosol. Glutamyl-tRNA synthetase (EC 6.1.1.17), encoded by ERR2221233.contigs.RAST.CDS.1645.
Subsystem: tRNA Charging

- CO2 + H2O <=> H+ + Bicarbonate in the cytosol. Carboxylic Acid Dissociation (EC 4.2.1.1), no gene assigned.
Subsystem: Miscellaneous

- Isopentenyl diphosphate <=> Dimethylallyl diphosphate in the cytosol. Isopentenyl-Diphosphate D-Isomerase (EC 5.3.3.2), encoded by ERR2221233.contigs.RAST.CDS.511.
Subsystem: Squalene and cholesterol synthesis

- H2O + Phosphonoacetaldehyde => Acetaldehyde + phosphate in the cytosol. phosphonoacetaldehyde hydrolase (EC 3.11.1.1), encoded by ERR2221233.contigs.RAST.CDS.2454.
Subsystem: Aminophosphonate metabolism

- H2O + Diphosphate => H+ + 2 phosphate in the cytosol. Inorganic Diphosphatase (EC 3.6.1.1), encoded by ERR2221233.contigs.RAST.CDS.1463.
Subsystem: Oxidative phosphorylation

- NADP+ + Protein dithiol <=> H+ + NADPH + Protein disulfide in the cytosol. NADPH protein-disulfide oxidoreductase, encoded by ERR2221233.contigs.RAST.CDS.2435.
Subsystem: Others

- ATP + H2O + Selenide => AMP + phosphate + Selenophosphate in the cytosol. Selenophosphate Synthase (EC 2.7.9.3), encoded by ERR2221233.contigs.RAST.CDS.1902.
Subsystem: Selenoamino acid metabolism

- 2 H+ + 2 superoxide => Hydrogen peroxide + O2 in the cytosol. Superoxide Dismutase (EC 1.15.1.1), encoded by ERR2221233.contigs.RAST.CDS.981.
- Hydrogen peroxide + Reduced thioredoxin => 2 H2O + Oxidized thioredoxin in the cytosol. hydrogen peroxide reductase (thioredoxin) (EC 1.11.1.7), encoded by ERR2221233.contigs.RAST.CDS.2334 or ERR2221233.contigs.RAST.CDS.2351.
Subsystem: ROS detoxification

- dTDP-4-dehydro-6-deoxy-L-mannose(2-) + H+ + NADPH <=> dTDP-L-rhamnose + NADP+ in the cytosol. dTDP-4-dehydrorhamnose reductase, reversible (EC 1.1.1.133), encoded by ERR2221233.contigs.RAST.CDS.1978.
Subsystem: Lipopolysaccharide biosynthesis

- H+ + NADPH + Oxidized thioredoxin <=> NADP+ + Reduced thioredoxin in the cytosol. Thioredoxin reductase (EC 1.8.1.9), encoded by ERR2221233.contigs.RAST.CDS.1151 or ERR2221233.contigs.RAST.CDS.757.
Subsystem: Sulfur metabolism